One subsystem of . (ModelSEED/MicrobiomeNotebooks), a genome-scale metabolic model of Bacteroides eggerthii DSM 20697: 13 reactions and 9 genes.
The model file names no subsystems; reactions are grouped by the subsystem or pathway that their identifiers have in BiGG, VMH, KEGG or MetaCyc, so a group may be only a fragment of its pathway.

- NADPH + H+ + 1-Hydroxy-2-methyl-2-butenyl 4-diphosphate → H2O + NADP + DMAPP in the cytosol. dimethyallyl diphosphate:NADP+ oxidoreductase (EC 1.17.1.2), encoded by LKAJBD_17270.
- Isopentenyldiphosphate ⇌ DMAPP in the cytosol. Isopentenyl-diphosphate delta3-delta2-isomerase (EC 5.3.3.2), encoded by LKAJBD_00175 or LKAJBD_06255.
- Isopentenyldiphosphate + DMAPP → Geranyldiphosphate + PPi + H+ in the cytosol. Dimethylallyl-diphosphate:isopentenyl-diphosphate (EC 2.5.1.1), no gene assigned.
- Isopentenyldiphosphate + Geranyldiphosphate → PPi + H+ + Farnesyldiphosphate in the cytosol. Geranyl-diphosphate:isopentenyl-diphosphate geranyltrans-transferase (EC 2.5.1.10), no gene assigned.
- Isopentenyldiphosphate + Farnesyldiphosphate → PPi + H+ + Geranylgeranyl diphosphate in the cytosol. trans,trans-Farnesyl-diphosphate:isopentenyl-diphosphate farnesyltranstransferase (EC 2.5.1.29), encoded by LKAJBD_17250.
- 5 Isopentenyldiphosphate + Farnesyldiphosphate → 5 PPi + 5 H+ + Farnesylfarnesylgeraniol in the cytosol. (2E,6E)-farnesyl-diphosphate:isopentenyl-diphosphate farnesyltranstransferase (adding 5 isopentenyl units) (EC 2.5.1.90), encoded by LKAJBD_03130.
- NADP + 2-C-methyl-D-erythritol4-phosphate ⇌ NADPH + H+ + 1-deoxy-D-xylulose5-phosphate in the cytosol. 1-Deoxy-D-xylulose-5-phosphate isomeroreductase (EC 1.1.1.267), encoded by LKAJBD_16960.
- NADH + H+ + 1-Hydroxy-2-methyl-2-butenyl 4-diphosphate → H2O + NAD + DMAPP in the cytosol. 1-hydroxy-2-methyl-2-(E)-butenyl 4-diphosphate reductase (dmpp) (EC 1.17.1.2), encoded by LKAJBD_17270 or LKAJBD_17270.
- NADH + H+ + 1-Hydroxy-2-methyl-2-butenyl 4-diphosphate → H2O + NAD + Isopentenyldiphosphate in the cytosol. isopentenyl-diphosphate:NAD+ oxidoreductase (EC 1.17.1.2), encoded by LKAJBD_17270.
- CTP + 2-C-methyl-D-erythritol4-phosphate → PPi + 4--cytidine5-diphospho-2-C-methyl-D-erythritol in the cytosol. CTP: 2-C-Methyl-D-erythritol 4-phosphate cytidylyltransferase (EC 2.7.7.60), encoded by LKAJBD_00385.
- ATP + 4--cytidine5-diphospho-2-C-methyl-D-erythritol → ADP + H+ + 2-phospho-4--cytidine5-diphospho-2-C-methyl-D-erythritol in the cytosol. ATP:4-(Cytidine 5'-diphospho)-2-C-methyl-D-erythritol 2-phosphotransferase (EC 2.7.1.148), encoded by LKAJBD_11120.
- 2-phospho-4--cytidine5-diphospho-2-C-methyl-D-erythritol ⇌ CMP + 2-C-methyl-D-erythritol2-4-cyclodiphosphate in the cytosol. 2-Phospho-4-(cytidine 5'-diphospho)-2-C-methyl-D-erythritol CMP-lyase (cyclizing) (EC 4.6.1.12), encoded by LKAJBD_00700.
- NADPH + H+ + 1-Hydroxy-2-methyl-2-butenyl 4-diphosphate → H2O + NADP + Isopentenyldiphosphate in the cytosol. isopentenyl-diphosphate:NAD(P)+ oxidoreductase (EC 1.17.1.2), encoded by LKAJBD_17270 or LKAJBD_17270.

Subsystem: Terpenoid backbone biosynthesis